One subsystem of 2_gapfilling_blastp (AuReMe/MeneVal), a genome-scale metabolic model of an organism or community that the file does not name: 3 reactions and 6 genes.

1. D-sorbitol 2-dehydrogenase
   D-sorbitol + NAD+ ⇌ keto-D-fructose + NADH + H+  (cytosol)
   Genes: (c3067) or (c2178) or (c2181)

2. RXN-14515
   keto-D-fructose → β-D-fructofuranose  (cytosol)

3. ATP:D-fructose 6-phosphotransferase
   β-D-fructofuranose + ATP → H+ + β-D-fructofuranose 6-phosphate + ADP  (cytosol)
   Genes: (c0503) or (c4021 and c4014) or (c4014) or (c4021)

Subsystem: D-sorbitol degradation I